iCN718 strain model 470.3362: Pyrimidine metabolism (De novo)
Organism: Acinetobacter baumannii strain 470.3362
8 reactions and 7 genes.

1. Aspartate carbamoyltransferase (ASPCT), EC 2.1.3.2
   L-Aspartate + Carbamoyl phosphate ⇌ N-Carbamoyl-L-aspartate + H+ + Phosphate  (cytosol)
   Genes: ABAYE2578

2. DHR_1
   N-Carbamoyl-L-aspartate ⇌ (S)-Dihydroorotate + H2O + H+  (cytosol)
   Genes: ABAYE0128

3. Dihydoorotic acid dehydrogenase (quinone8) (DHORD2)
   (S)-Dihydroorotate + Ubiquinone-8 → Orotate C5H3N2O4 + Ubiquinol-8  (cytosol)
   Genes: ABAYE1278

4. Orotate phosphoribosyltransferase (ORPT), EC 2.4.2.10
   Orotidine 5'-phosphate + Diphosphate ⇌ Orotate C5H3N2O4 + 5-Phospho-alpha-D-ribose 1-diphosphate  (cytosol)
   Genes: ABAYE0144

5. Dihydroorotic acid (menaquinone-8) (DHORD5)
   (S)-Dihydroorotate + Menaquinone 8 → Menaquinol 8 + Orotate C5H3N2O4  (cytosol)
   Genes: ABAYE1278

6. Orotidine-5'-phosphate decarboxylase (OMPDC), EC 4.1.1.23
   H+ + Orotidine 5'-phosphate → CO2 + UMP C9H11N2O9P  (cytosol)
   Genes: ABAYE2058

7. Nucleoside-diphosphate kinase (ATP:UDP) (NDPK2), EC 2.7.4.6
   ATP C10H12N5O13P3 + UDP C9H11N2O12P2 ⇌ ADP C10H12N5O10P2 + UTP C9H11N2O15P3  (cytosol)
   Genes: ABAYE3267

8. CTP synthase  NH3 (CTPS1), EC 6.3.4.2
   ATP C10H12N5O13P3 + Ammonium + UTP C9H11N2O15P3 → ADP C10H12N5O10P2 + CTP C9H12N3O14P3 + 2 H+ + Phosphate  (cytosol)
   Genes: pyrG